One subsystem of Path2Models BMID000000140285, a genome-scale metabolic model of Salinibacter ruber (strain M8): 1 reaction and 2 genes.
The model assigns no subsystems; reactions are grouped by the KEGG pathway of their KEGG reaction, so a group may be only a fragment of its pathway. Arrows are two-way because the pipeline did not curate directions.

reaction | equation | compartment | EC | gene rule | PMID
R05506 | CoA + 3-oxo-3-phenylpropionyl-CoA <-> acetyl-CoA(4-) + benzoyl-CoA | intracellular | 2.3.1.-, 2.3.1.16 | SRM_01399 or SRM_01652 | -

Genes: SRM_01399, SRM_01652

Subsystem: Ethylbenzene degradation